Pathway: Carbapenem biosynthesis - Deinococcus sp. D7000
KEGG pathway deid00332
Organism: Deinococcus sp. D7000 (Prokaryotes > Bacteria > Deinococcota > Deinococcus)
Genes are placed on KEGG's reference pathway by orthology. The organism may not use every step.
Only part of this genome's gene assignments is listed here.
Class: Metabolism > Biosynthesis of other secondary metabolites

Reactions
- L-Glutamate => L-Glutamyl 5-phosphate. ATP + L-Glutamate <=> ADP + L-Glutamyl 5-phosphate (R00239, EC 2.7.2.11). Catalysed by glutamate 5-kinase: proB (HLB42_01635).
- L-Glutamyl 5-phosphate => L-Glutamate 5-semialdehyde. L-Glutamate 5-semialdehyde + Orthophosphate + NADP+ <=> L-Glutamyl 5-phosphate + NADPH + H+ (R03313, EC 1.2.1.41). Catalysed by glutamate-5-semialdehyde dehydrogenase: HLB42_03395.
